Organism: Homo sapiens
Category: Metabolic

## Description
A triglyceride (TG, triacylglycerol, TAG, or triacylglyceride) is an ester derived from glycerol and three fatty acids. Triglycerides are the main constituents of body fat in humans and other animals, as well as vegetable fat. They are also present in the blood to enable the bidirectional transference of adipose fat and blood glucose from the liver, and are a major component of human skin oils. (Wikipedia) De novo biosynthesis of triglycerides is also known as the phosphatidic acid pathway, and it is mainly associated with the liver and adipose tissue. All membrane-localized enzymes are coloured dark green in the image. First, dihydroxyacetone phosphate (or glycerone phosphate) from glycolysis is used by the cytosolic enzyme glycerol-3-phosphate dehydrogenase [NAD(+)] to synthesize sn-glycerol 3-phosphate. Second, the mitochondrial outer membrane enzyme glycerol-3-phosphate acyltransferase esterifies an acyl-group to the sn-1 position of sn-glycerol 3-phosphate to form 1-acyl-sn-glycerol 3-phosphate (lysophosphatidic acid or LPA). The next three steps are localized to the endoplasmic reticulum membrane. The enzyme 1-acyl-sn-glycerol-3-phosphate acyltransferase converts LPA into phosphatidic acid (1,2-diacyl-sn-glycerol 3-phosphate) by esterifying an acyl-group to the sn-2 position of the glycerol backbone. Next, magnesium-dependent phosphatidate phosphatase catalyzes the conversion of phosphatidic acid into diacylglycerol. Last, the enzyme diacylglycerol O-acyltransferase synthesizes triacylglycerol from diacylglycerol and a fatty acyl-CoA.

## Reactions and transport
1. NADH + Dihydroxyacetone phosphate + Hydrogen Ion => NAD + Glycerol 3-phosphate; enzyme: Glycerol-3-phosphate dehydrogenase [NAD(+)], cytoplasmic (GPD1)
2. Stearoyl-CoA + Glycerol 3-phosphate => Coenzyme A + LPA(18:0/0:0); enzyme: Glycerol-3-phosphate acyltransferase 1, mitochondrial (GPAM)
3. LPA(18:0/0:0) + Stearidonoyl-CoA => Coenzyme A + PA(18:0/18:4(6Z,9Z,12Z,15Z)); enzyme: 1-acyl-sn-glycerol-3-phosphate acyltransferase alpha (AGPAT1)
4. Water + PA(18:0/18:4(6Z,9Z,12Z,15Z)) => DG(18:0/18:4(6Z,9Z,12Z,15Z)/0:0) + Phosphate; enzyme: Phosphatidate phosphatase LPIN1 (LPIN1)
5. DG(18:0/18:4(6Z,9Z,12Z,15Z)/0:0) + Adrenoyl-CoA => Coenzyme A + TG(18:0/18:4(6Z,9Z,12Z,15Z)/22:4(7Z,10Z,13Z,16Z)); enzyme: Diacylglycerol O-acyltransferase 1 (DGAT1)

## Linked pathways
Glycolysis via Dihydroxyacetone phosphate

## Proteins
Glycerol-3-phosphate acyltransferase 1, mitochondrial (GPAM, Q9HCL2); Glycerol-3-phosphate dehydrogenase [NAD(+)], cytoplasmic (GPD1, P21695); 1-acyl-sn-glycerol-3-phosphate acyltransferase alpha (AGPAT1, Q99943); Diacylglycerol O-acyltransferase 1 (DGAT1, O75907); Phosphatidate phosphatase LPIN1 (LPIN1, Q14693)

## Metabolites
Adrenoyl-CoA; Coenzyme A; DG(18:0/18:4(6Z,9Z,12Z,15Z)/0:0); Dihydroxyacetone phosphate; Glycerol 3-phosphate; Hydrogen Ion; LPA(18:0/0:0); NAD; NADH; PA(18:0/18:4(6Z,9Z,12Z,15Z)); Phosphate; Stearidonoyl-CoA; Stearoyl-CoA; TG(18:0/18:4(6Z,9Z,12Z,15Z)/22:4(7Z,10Z,13Z,16Z)); Water

## References
PMID 18238778, PMID 21873652, PMID 16214399, PMID 8944226, PMID 24549054, PMID 7772607, PMID 14702039, PMID 17974005

Pathway: De Novo Triacylglycerol Biosynthesis TG(18:0/18:4(6Z,9Z,12Z,15Z)/22:4(7Z,10Z,13Z,16Z)) (SMP0018759, PW019634)